# Metabolic pathways - Magnetospirillum sp. ME-1 (part 8 of 8)
KEGG pathway magn01100
Organism: Magnetospirillum sp. ME-1 (Prokaryotes > Bacteria > Alphaproteobacteria > Magnetospirillum)
Derived from the reference map by orthology, which does not show that the pathway is active here.

## Other genes on the map
* WV31_08465: cytochrome c oxidase subunit I [K02274; EC 7.1.1.9]
* WV31_08150: quinol oxidase [K02275; EC 7.1.1.9]
* WV31_08460: cytochrome c oxidase subunit II [K02275; EC 7.1.1.9]
* WV31_08475: cytochrome B562 [K02276; EC 7.1.1.9]
* WV31_08805: glucosamine-6-phosphate isomerase [K02564; EC 3.5.99.6]
* WV31_17835: plastocyanin [K02638]
* WV31_15625: penicillin-binding protein [K03587; EC 3.4.16.4]
* WV31_03200: carboxypeptidase [K05366; EC 2.4.99.28, 3.4.16.4]
* WV31_05095: penicillin-binding protein [K05366; EC 2.4.99.28, 3.4.16.4]
* WV31_00985: penicillin-binding protein 2 [K05515; EC 3.4.16.4]
* WV31_07265: D-alanyl-D-alanine carboxypeptidase [K07258; EC 3.4.16.4]
* WV31_19890: chemotaxis protein [K08738]
* WV31_20170: hypothetical protein [K08738]
* WV31_03355: lipid carrier protein [K24843]

## Modules complete in this genome
* Valine/isoleucine biosynthesis, pyruvate => valine / 2-oxobutanoate => isoleucine (M00019)
* Serine biosynthesis, glycerate-3P => serine (M00020)
* Cysteine biosynthesis, serine => cysteine (M00021)
* Shikimate pathway, phosphoenolpyruvate + erythrose-4P => chorismate (M00022)
* Tryptophan biosynthesis, chorismate => tryptophan (M00023)
* Histidine biosynthesis, PRPP => histidine (M00026)
* Ornithine biosynthesis, glutamate => ornithine (M00028)
* De novo purine biosynthesis, PRPP + glutamine => IMP (M00048)
* Adenine ribonucleotide biosynthesis, IMP => ADP,ATP (M00049)
* Guanine ribonucleotide biosynthesis, IMP => GDP,GTP (M00050)
* Pyrimidine ribonucleotide biosynthesis, UMP => UDP/UTP,CDP/CTP (M00052)
* Polyamine biosynthesis, arginine => ornithine => putrescine (M00134)
* beta-Oxidation, acyl-CoA synthesis (M00086)
* ADP-LDmanHep biosynthesis, sedoheptulose-7P => ADP-LDmanHep (M00064)
* NADH:quinone oxidoreductase, prokaryotes (M00144)
* Succinate dehydrogenase, prokaryotes (M00149)
* Citrate cycle, first carbon oxidation, oxaloacetate => 2-oxoglutarate (M00010)
* Citrate cycle, second carbon oxidation, 2-oxoglutarate => oxaloacetate (M00011)
* Glycolysis, core module involving three-carbon compounds (M00002)
* Gluconeogenesis, oxaloacetate => fructose-6P (M00003)
* PRPP biosynthesis, ribose-5P => PRPP (M00005)
* Glycolysis (Embden-Meyerhof pathway), glucose => pyruvate (M00001)
* NAD biosynthesis, aspartate => quinolinate => NAD (M00115)
* Glutathione biosynthesis, glutamate => glutathione (M00118)
* Pantothenate biosynthesis, valine/L-aspartate => pantothenate (M00119)
* Pentose phosphate pathway, non-oxidative phase, fructose-6P => ribose-5P (M00007)
* Citrate cycle (TCA cycle, Krebs cycle) (M00009)
* Proline biosynthesis, glutamate => proline (M00015)
* Lysine biosynthesis, succinyl-DAP pathway, aspartate => lysine (M00016)
* Threonine biosynthesis, aspartate => homoserine => threonine (M00018)
* Coenzyme A biosynthesis, pantothenate => CoA (M00120)
* Cobalamin biosynthesis, cobyrinate a,c-diamide => cobalamin (M00122)
* Biotin biosynthesis, pimeloyl-ACP/CoA => biotin (M00123)
* Propanoyl-CoA metabolism, propanoyl-CoA => succinyl-CoA (M00741)
* Benzoyl-CoA degradation, benzoyl-CoA => 3-hydroxypimeloyl-CoA (M00541)
* Cytochrome bc1 complex respiratory unit (M00151)
* Cytochrome c oxidase, prokaryotes (M00155)
* UDP-Glc biosynthesis, Glc => UDP-Glc (M00549)
* Glycine cleavage system (M00621)
* Assimilatory nitrate reduction, nitrate => ammonia (M00531)
* Pimeloyl-ACP biosynthesis, BioC-BioH pathway, malonyl-ACP => pimeloyl-ACP (M00572)
* F-type ATPase, prokaryotes and chloroplasts (M00157)
* Phosphate acetyltransferase-acetate kinase pathway, acetyl-CoA => acetate (M00579)
* Leucine biosynthesis, 2-oxoisovalerate => 2-oxoisocaproate (M00432)
* Fatty acid biosynthesis, initiation (M00082)
* Fatty acid biosynthesis, elongation (M00083)
* Pyruvate oxidation, pyruvate => acetyl-CoA (M00307)
* beta-Oxidation (M00087)
* Phosphatidylethanolamine (PE) biosynthesis, PA => PS => PE (M00093)
* Reductive pentose phosphate cycle (Calvin cycle) (M00165)
* CAM (Crassulacean acid metabolism), light (M00169)
* Nitrogen fixation, nitrogen => ammonia (M00175)
* Arginine biosynthesis, ornithine => arginine (M00844)
* Glycogen biosynthesis, glucose-1P => glycogen/starch (M00854)
* Lipoic acid biosynthesis, plants and bacteria, octanoyl-ACP => dihydrolipoyl-E2/H (M00881)
* Molybdenum cofactor biosynthesis, GTP => molybdenum cofactor (M00880)
* Proline degradation, proline => glutamate (M00970)
* UDP-GlcNAc biosynthesis, prokaryotes, Fru-6P => UDP-GlcNAc (M00909)
* UDP-MurNAc biosynthesis, Fru-6P => UDP-MurNAc (M00995)
* GDP-L-Fuc biosynthesis, GDP-Man => GDP-L-Fuc (M01016)
* GDP-DDmanHep biosynthesis, sedoheptulose-7P => GDP-DDmanHep (M01028)
* PreQ1 biosynthesis, GTP => 7-Aminomethyl-7-deazaguanine (M00988)
* UDP-GlcA/GalA biosynthesis, UDP-Glc => UDP-GlcA => UDP-GalA (M00999)
* GDP-Man biosynthesis, Fru-6P => GDP-Man (M01000)

## Related pathways
* Glycolysis / Gluconeogenesis; Citrate cycle (TCA cycle); Pentose phosphate pathway; Pentose and glucuronate interconversions; Fructose and mannose metabolism; Galactose metabolism; Ascorbate and aldarate metabolism; Fatty acid biosynthesis; Fatty acid degradation; Ubiquinone and other terpenoid-quinone biosynthesis; Oxidative phosphorylation; Arginine biosynthesis; Purine metabolism; Pyrimidine metabolism; Alanine, aspartate and glutamate metabolism; Glycine, serine and threonine metabolism; Monobactam biosynthesis; Cysteine and methionine metabolism; Valine, leucine and isoleucine degradation; Valine, leucine and isoleucine biosynthesis; Lysine biosynthesis; Lysine degradation; Arginine and proline metabolism; Carbapenem biosynthesis; Histidine metabolism; Tyrosine metabolism; Phenylalanine metabolism; Chlorocyclohexane and chlorobenzene degradation; Benzoate degradation; Fluorobenzoate degradation; Tryptophan metabolism; Phenylalanine, tyrosine and tryptophan biosynthesis; Novobiocin biosynthesis; beta-Alanine metabolism; Taurine and hypotaurine metabolism; Selenocompound metabolism; Cyanoamino acid metabolism; D-Amino acid metabolism; Glutathione metabolism; Starch and sucrose metabolism; Amino sugar and nucleotide sugar metabolism; Streptomycin biosynthesis; Polyketide sugar unit biosynthesis; Lipopolysaccharide biosynthesis; O-Antigen nucleotide sugar biosynthesis; Exopolysaccharide biosynthesis; Peptidoglycan biosynthesis; Teichoic acid biosynthesis; Glycerolipid metabolism; Inositol phosphate metabolism; Glycerophospholipid metabolism; alpha-Linolenic acid metabolism; Pyruvate metabolism; Toluene degradation; Chloroalkane and chloroalkene degradation; Aminobenzoate degradation; Glyoxylate and dicarboxylate metabolism; Nitrotoluene degradation; Propanoate metabolism; Styrene degradation; Butanoate metabolism; C5-Branched dibasic acid metabolism; One carbon pool by folate; Methane metabolism; Carbon fixation by Calvin cycle; Other carbon fixation pathways; Thiamine metabolism; Riboflavin metabolism; Vitamin B6 metabolism; Nicotinate and nicotinamide metabolism; Pantothenate and CoA biosynthesis; Biotin metabolism; Lipoic acid metabolism; Folate biosynthesis; Porphyrin metabolism; Terpenoid backbone biosynthesis; Carotenoid biosynthesis; Pinene, camphor and geraniol degradation; Sesquiterpenoid and triterpenoid biosynthesis; Nitrogen metabolism; Sulfur metabolism; Caprolactam degradation; Degradation of flavonoids; Biosynthesis of various plant secondary metabolites; Biosynthesis of unsaturated fatty acids
